Transport, periplasmatic in Corynebacterium glutamicum ATCC 13032
Subsystem of eciCG875_repaired (xueliang20/MPECMM), a genome-scale metabolic model of Corynebacterium glutamicum ATCC 13032. It holds 8 reactions.
The model file names no subsystems; reactions are grouped by the subsystem or pathway that their identifiers have in BiGG, VMH, KEGG or MetaCyc, so a group may be only a fragment of its pathway.

1. ASPt2rpp
   H+ [extracellular space] + L-Aspartate [extracellular space] ⇌ H+ [cytosol] + L-Aspartate [cytosol]

2. CYTDt2rpp
   H+ [extracellular space] + Cytidine [extracellular space] ⇌ H+ [cytosol] + Cytidine [cytosol]

3. GLNt2rpp
   H+ [extracellular space] + L-Glutamine [extracellular space] ⇌ H+ [cytosol] + L-Glutamine [cytosol]

4. METt2rpp
   H+ [extracellular space] + L-Methionine [extracellular space] ⇌ H+ [cytosol] + L-Methionine [cytosol]

5. THMDt2rpp
   H+ [extracellular space] + Thymidine [extracellular space] ⇌ H+ [cytosol] + Thymidine [cytosol]

6. TREabcpp
   ATP [cytosol] + H2O [cytosol] + Trehalose [extracellular space] ⇌ H+ [cytosol] + ADP [cytosol] + Phosphate [cytosol] + Trehalose [cytosol]

7. URAt2rpp
   H+ [extracellular space] + Uracil [extracellular space] ⇌ H+ [cytosol] + Uracil [cytosol]

8. URIt2rpp
   H+ [extracellular space] + Uridine [extracellular space] ⇌ H+ [cytosol] + Uridine [cytosol]